Salmonella_enterica_subsp._enterica_serovar_Typhimurium_str._LT2_SEED_model (yw595/SEED), a genome-scale metabolic model of Salmonella enterica subsp. enterica serovar Typhimurium str. LT2: subsystems with one or two reactions
The model file names no subsystems; reactions are grouped by the subsystem or pathway that their identifiers have in BiGG, VMH, KEGG or MetaCyc, so a group may be only a fragment of its pathway.

Carbon fixation in photosynthetic organisms
1. D-Fructose 6-phosphate:D-glyceraldehyde-3-phosphate glycolaldehyde (rxn00785), EC 2.2.1.1
   D-fructose-6-phosphate + Glyceraldehyde3-phosphate ⇌ D-Xylulose5-phosphate + D-Erythrose4-phosphate  (cytosol)
   Genes: (peg.2477 and peg.2478) or (peg.2612) or (peg.3259)
2. Sedoheptulose 1,7-bisphosphate D-glyceraldehyde-3-phosphate-lyase (rxn01334), EC 4.1.2.13
   Sedoheptulose 1,7-bisphosphate ⇌ Glycerone-phosphate + D-Erythrose4-phosphate  (cytosol)
   Genes: (peg.2266) or (peg.3251)

L-carnitine degradation I
1. Carnityl-CoA dehydratse (rxn08258), EC 4.2.1.-, 4.2.1.149
   Carnitinyl-CoA ⇌ H2O + crotonobetainyl-CoA  (cytosol)
   Genes: peg.72
2. Carnitine/butyrobetaine antiporter (rxn10149)
   Carnitine [extracellular] + gamma-butyrobetaine [cytosol] ⇌ Carnitine [cytosol] + gamma-butyrobetaine [extracellular]
   Genes: peg.76

Naphthalene degradation
1. rxn04713, EC 2.8.3.-
   Succinyl-CoA + Naphthyl-2-methyl-succinic acid ⇌ Succinate + Naphthyl-2-methyl-succinyl-CoA  (cytosol)
   Genes: peg.1441

Lipoic acid metabolism
1. ATP:lipoate adenylyltransferase (rxn07584), EC 2.7.7.63
   ATP + H+ + Lipoate ⇌ PPi + Lipoyl-AMP  (cytosol)
   Genes: peg.4818 and peg.4819

ATP biosynthesis
1. ATP synthase (four protons for one ATP) (rxn10042), EC 3.6.3.14, 7.1.2.2
   ADP [cytosol] + Phosphate [cytosol] + 4 H+ [extracellular] ⇌ H2O [cytosol] + ATP [cytosol] + 3 H+ [cytosol]
   Genes: peg.4093 and peg.4094 and peg.4095 and peg.4096 and peg.4097 and peg.4098 and peg.4099 and peg.4100 and peg.4101

sedoheptulose bisphosphate bypass
1. ATP:Sedoheptulose 7-phosphate 1-phosphotransferase (rxn01343), EC 2.7.1.11
   ATP + Sedoheptulose7-phosphate ⇌ ADP + Sedoheptulose 1,7-bisphosphate  (cytosol)
   Genes: peg.4282

superpathway of methylglyoxal degradation
1. D-lactate dehydrogenase (rxn08783), EC 1.1.-.-, 1.1.2.4, 1.1.5.-
   D-Lactate + Ubiquinone-8 ⇌ Pyruvate + Ubiquinol-8  (cytosol)
   Genes: (peg.1739) or (peg.2293)

spermine and spermidine degradation I
1. Spermidine acetyltransferase (rxn09264), EC 2.3.1.57
   Acetyl-CoA + Spermidine → CoA + H+ + N1-Acetylspermidine  (cytosol)
   Genes: peg.1587

long-chain fatty acid activation
1. fatty-acid--CoA ligase (octadecanoate) (rxn09449), EC 6.2.1.3
   ATP + CoA + H+ + ocdca → PPi + AMP + strcoa  (cytosol)
   Genes: (peg.1918) or (peg.1434)
2. fatty-acid--CoA ligase (tetradecanoate) (rxn05736), EC 6.2.1.3
   ATP + CoA + H+ + Myristic acid → PPi + AMP + Myristoyl-CoA  (cytosol)
   Genes: (peg.1918) or (peg.1434)

Butirosin and neomycin biosynthesis
1. FMNH2:NADP+ oxidoreductase (rxn03975), EC 1.5.1.29
   NADPH + FMN + H+ → NADP + FMNH2  (cytosol)
   Genes: peg.913

Butanoate metabolism
1. Butanoyl-CoA:acetate CoA-transferase (rxn00875), EC 2.8.3.8
   Acetate + Butyryl-CoA ⇌ Acetyl-CoA + Butyrate  (cytosol)
   Genes: peg.1441
2. acetyl-CoA: 4-hydroxybutanoate CoA transferase (rxn03641), EC 2.8.3.-
   Acetyl-CoA + 4-Hydroxybutanoate ⇌ Acetate + 4-Hydroxybutyryl-CoA  (cytosol)
   Genes: peg.3303

aerobic respiration I (cytochrome c)
1. NADH dehydrogenase (ubiquinone-8 ) (rxn08975), EC 1.6.5.2, 1.6.5.3, 1.6.5.9
   NADH + H+ + Ubiquinone-8 → NAD + Ubiquinol-8  (cytosol)
   Genes: peg.1280
2. succinate dehydrogenase (irreversible) (rxn09272), EC 1.3.99.1
   Succinate + Ubiquinone-8 ⇌ Fumarate + Ubiquinol-8  (cytosol)
   Genes: peg.4567 and peg.4568 and peg.4569 and peg.4570 and peg.764 and peg.765 and peg.766 and peg.767

glycerol-3-phosphate to cytochrome bo oxidase electron transfer
1. glycerol-3-phosphate dehydrogenase (ubiquinone-8) (rxn08556), EC 1.1.5.3, 1.1.99.5
   Glycerol-3-phosphate + Ubiquinone-8 → Glycerone-phosphate + Ubiquinol-8  (cytosol)
   Genes: (peg.3727) or (peg.2417 and peg.2418)
2. glycerol-3-phosphate dehydrogenase (demethylmenaquinone-8) (rxn08558), EC 1.1.5.3, 1.1.99.5
   Glycerol-3-phosphate + 2-Demethylmenaquinone 8 → Glycerone-phosphate + 2-Demethylmenaquinol 8  (cytosol)
   Genes: (peg.3727) or (peg.2417 and peg.2418)

pentose phosphate pathway (oxidative branch) I
1. D-Glucose-6-phosphate:NADP+ 1-oxoreductase (rxn00604), EC 1.1.1.363, 1.1.1.49
   NADP + D-glucose-6-phosphate ⇌ NADPH + H+ + 6-phospho-D-glucono-1-5-lactone  (cytosol)
   Genes: peg.1999

S-adenosyl-L-methionine cycle I
1. S-(5-deoxy-D-ribos-5-yl)-L-homocysteine homocysteine-lyase (rxn05958), EC 4.4.1.21
   S-Ribosylhomocysteine ⇌ Homocysteine + 4-5-dihydroxy-2-3-pentanedione  (cytosol)
   Genes: peg.2975

superoxide radicals degradation
1. Superoxide:superoxide oxidoreductase (rxn00206), EC 1.15.1.1
   2 O2- → O2 + H2O2  (cytosol)
   Genes: (peg.1514) or (peg.974) or (peg.1105) or (peg.1523) or (peg.4275)

molybdenum cofactor biosynthesis
1. molybdate transport via ABC system (rxn05619), EC 3.6.3.29, 3.A.1.8.-
   H2O [cytosol] + ATP [cytosol] + Molybdate [extracellular] → ADP [cytosol] + Phosphate [cytosol] + H+ [cytosol] + Molybdate [cytosol]
   Genes: peg.814 and peg.815 and peg.816

trehalose biosynthesis I
1. UDPglucose:D-glucose-6-phosphate 1-alpha-D-glucosyltransferase (rxn00605), EC 2.4.1.15
   UDP-glucose + D-glucose-6-phosphate ⇌ UDP + Trehalose 6-phosphate  (cytosol)
   Genes: peg.2045

Cyanoamino acid metabolism
1. (5-Glutamyl)-peptide:amino-acid 5-glutamyltransferase (rxn02791), EC 2.3.2.2
   L-Glutamate + L-3-Cyanoalanine ⇌ H2O + gamma-Glutamyl-beta-cyanoalanine  (cytosol)
   Genes: peg.3754

Selenocompound metabolism
1. ATP:selenide, water phosphotransferase (rxn02569), EC 2.7.9.3
   H2O + ATP + Selenide ⇌ Phosphate + AMP + 2 H+ + Selenophosphate  (cytosol)
   Genes: peg.1378

pyruvate to cytochrome bo oxidase electron transfer
1. pyruvate oxidase (rxn09167), EC 1.2.2.2, 1.2.5.1
   H2O + Pyruvate + Ubiquinone-8 → CO2 + Acetate + Ubiquinol-8  (cytosol)
   Genes: peg.986

superpathway of purine nucleotides de novo biosynthesis II
1. glycinamide ribonucleotide transformylase (rxn04783), EC 2.1.2.-
   ATP + Formate + GAR → ADP + Phosphate + H+ + N-Formyl-GAR  (cytosol)
   Genes: peg.1996

Phosphonate and phosphinate metabolism
1. (2-Aminoethyl)phosphonate:pyruvate aminotransferase (rxn02900), EC 2.6.1.37
   Pyruvate + Ciliatine ⇌ L-Alanine + Phosphonoacetaldehyde  (cytosol)
   Genes: peg.460
2. 2-Phosphonoacetaldehyde phosphonohydrolase (rxn00537), EC 3.11.1.1
   H2O + Phosphonoacetaldehyde → Phosphate + Acetaldehyde  (cytosol)
   Genes: peg.461

L-lysine biosynthesis I
1. L-Aspartate-4-semialdehyde hydro-lyase (adding pyruvate and (rxn01644), EC 4.2.1.52
   Pyruvate + L-Aspartate4-semialdehyde → 2 H2O + H+ + Dihydrodipicolinate  (cytosol)
   Genes: peg.2627

Biosynthesis of siderophore group nonribosomal peptides
1. Isochorismate pyruvate-hydrolase (rxn02177), EC 3.3.2.1
   H2O + Isochorismate → Pyruvate + 2,3-Dihydroxy-2,3-dihydrobenzoate  (cytosol)
   Genes: peg.629
2. 2,3-dihydro-2,3-dihydroxybenzoate:NAD+ oxidoreductase (rxn01094), EC 1.3.1.28
   NAD + 2,3-Dihydroxy-2,3-dihydrobenzoate ⇌ NADH + H+ + 2,3-Dihydroxybenzoate  (cytosol)
   Genes: peg.630

D-Alanine metabolism
1. L-Alanine racemase (rxn00283), EC 5.1.1.1
   L-Alanine ⇌ D-Alanine  (cytosol)
   Genes: (peg.1901) or (peg.4467)
2. D-AlanineD-Alanine ligase (ADP-forming) (rxn00851), EC 6.3.2.4
   ATP + 2 D-Alanine → ADP + Phosphate + H+ + Ala-Ala  (cytosol)
   Genes: (peg.403) or (peg.136)

superpathway of histidine, purine, and pyrimidine biosynthesis
1. dihydoorotic acid dehydrogenase (quinone8) (rxn08335), EC 1.3.3.1, 1.3.5.2
   S-Dihydroorotate + Ubiquinone-8 → Orotate + Ubiquinol-8  (cytosol)
   Genes: peg.1122

Lipid A-core biosynthesis (E. coli K-12)
1. heptosyltransferase I (LPS core synthesis) (rxn08710), EC 2.4.1.-
   kdo2-lipid a + ADP-L-glycero-D-manno-heptose ⇌ ADP + heptosyl-kdo2-lipidA  (cytosol)
   Genes: peg.3926
2. heptosyltransferase II (LPS core synthesis) (rxn08711), EC 2.4.1.-
   ADP-L-glycero-D-manno-heptose + heptosyl-kdo2-lipidA ⇌ ADP + heptosyl-heptosyl-kdo2-lipidA  (cytosol)
   Genes: peg.3925

glucose and glucose-1-phosphate degradation
1. D-Glucose-1-phosphate phosphohydrolase (rxn00221), EC 3.1.3.10
   H2O + Glucose-1-phosphate → Phosphate + D-Glucose + H+  (cytosol)
   Genes: peg.1182

1,3-propanediol biosynthesis (engineered)
1. D-glucose transport in via proton symport (rxn05573)
   D-Glucose [extracellular] + H+ [extracellular] ⇌ D-Glucose [cytosol] + H+ [cytosol]
   Genes: peg.4012

enterobacterial common antigen biosynthesis
1. UDP-N-acetylglucosamine:undecaprenylphosphate N-acetylglucosamine -1-phosphate transferase (rxn08040), EC 2.7.8.33
   UDP-N-acetylglucosamine + Undecaprenylphosphate ⇌ UMP + Undecaprenyl diphospho N-acetyl-glucosamine  (cytosol)
   Genes: peg.4139

choline-O-sulfate degradation
1. Choline sulfate sulfohydrolase (rxn00756), EC 3.1.6.6
   H2O + Choline sulfate → Sulfate + H+ + Choline  (cytosol)
   Genes: peg.87

rubber biosynthesis
1. Farnesyl diphosphate:Isopentenyl diphosphate farnesyl transferase (rxn03843), EC 2.5.1.-
   Isopentenyldiphosphate + Farnesyldiphosphate → PPi + trans,trans,cis-Geranylgeranyl diphosphate  (cytosol)
   Genes: peg.234

glycerol degradation I
1. glycerol transport in/out via diffusion reversible (rxn05581)
   Glycerol [cytosol] ⇌ Glycerol [extracellular]
   Genes: peg.4307

ophiobolin F biosynthesis
1. GGTT (rxn05287), EC 2.5.1.81
   Isopentenyldiphosphate + Geranylgeranyl diphosphate → PPi + pendp  (cytosol)
   Genes: peg.3506

superpathway of (Kdo)2-lipid A biosynthesis
1. D-Arabinose-5-phosphate ketol-isomerase (rxn01117), EC 5.3.1.13
   D-Arabinose5-phosphate ⇌ D-Ribulose5-phosphate  (cytosol)
   Genes: peg.3516

Carbon fixation pathways in prokaryotes
1. Succinate:(acceptor) oxidoreductase (rxn00288), EC 1.3.99.1
   FAD + Succinate ⇌ Fumarate + FADH2  (cytosol)
   Genes: (peg.4567 and peg.4568 and peg.4569 and peg.4570) or (peg.764 and peg.765 and peg.766 and peg.767)

(aminomethyl)phosphonate degradation
1. Pyrophosphate phosphohydrolase (rxn00001), EC 3.6.1.1
   H2O + PPi → 2 Phosphate + 2 H+  (cytosol)
   Genes: peg.4641

superpathway of phospholipid biosynthesis I (bacteria)
1. stearoyl-glycerol-3-phosphate O-acyltransferase (rxn10204), EC 2.3.1.15
   Glycerol-3-phosphate + strcoa → CoA + 1-octadecanoyl-sn-glycerol 3-phosphate  (cytosol)
   Genes: (peg.4455) or (peg.1261 and peg.3402)

aminopropanol phosphate biosynthesis II
1. L-2-amino-3-oxobutanoate decarboxylation (spontaneous) (rxn02666)
   H+ + L-2-Amino-acetoacetate → CO2 + Aminoacetone  (cytosol)
   Genes: none (spontaneous)

Tropane, piperidine and pyridine alkaloid biosynthesis
1. 2-Aminoadipate 6-semialdehyde (rxn01664), EC 1.4.1.18
   2-Aminoadipate 6-semialdehyde → H2O + H+ + delta1-Piperideine-6-L-carboxylate  (cytosol)
   Genes: none (spontaneous)

L-leucine degradation I
1. 4-Methyl-2-oxopentanoate:NAD+ oxidoreductase (rxn01207), EC 1.2.1.25
   NAD + CoA + 4MOP ⇌ NADH + CO2 + Isovaleryl-CoA  (cytosol)
   Genes: AUTOCOMPLETION

pyruvate fermentation to hexanol (engineered)
1. acyl-CoA dehydrogenase (hexanoyl-CoA) (rxn10010), EC 1.3.99.3
   NADH + H+ + (2E)-Hexenoyl-CoA → NAD + Hexanoyl-CoA  (cytosol)
   Genes: AUTOCOMPLETION

L-ascorbate degradation I (bacterial, anaerobic)
1. L-ascorbate transport via PEP:Pyr PTS (periplasm) (rxn13758)
   L-Ascorbate [extracellular] + Phosphoenolpyruvate [cytosol] ⇌ Pyruvate [cytosol] + L-Ascorbate 6-phosphate [cytosol]
   Genes: AUTOCOMPLETION

ketogluconate metabolism
1. 2-dehydro-D-gluconate:NADP+ 2-oxidoreductase (rxn04056), EC 1.1.1.274
   NADP + 2-Dehydro-D-gluconate ⇌ NADPH + H+ + 2,5-diketo-D-gluconate  (cytosol)
   Genes: AUTOCOMPLETION

isopropylamine degradation
1. aldehyde dehydrogenase (propanal, NADP) (rxn08110)
   H2O + NADP + Propanal ⇌ NADPH + 2 H+ + Propionate  (cytosol)
   Genes: AUTOCOMPLETION

heptadecane biosynthesis
1. acyl-[acyl-carrier-protein] synthetase  (n-C18:0) (rxn08019), EC 6.2.1.20
   ATP + H+ + ocdca + ACP → PPi + AMP + Octadecanoyl-ACP  (cytosol)
   Genes: AUTOCOMPLETION

poly(ribitol phosphate) wall teichoic acid biosynthesis I (B. subtilis)
1. UDP-N-acetyl-D-mannosamine:N-acetyl-beta-D- (rxn03852), EC 2.4.1.187
   UDP-N-acetyl-D-mannosamine + Undecaprenyl diphospho N-acetyl-glucosamine ⇌ UDP + N-Acetyl-beta-D-mannosaminyl-1,4-N-acetyl-D- glucosaminyldiphosphoundecaprenol  (cytosol)
   Genes: AUTOCOMPLETION